One subsystem of PlantCoreMetabolism v2.0.0 (sshameer/Sorghum), a genome-scale metabolic model of an organism or community that the file does not name: 13 reactions.

1. HOMOCYSMETB12-RXN:5-methyltetrahydrofolate--homocysteine S-methyltransferase, EC 2.1.1.13
   5-METHYL-THF + HOMO-CYS → L-Methionine + Tetrahydrofolate  (plastid)

2. FORMATETHFLIG-RXN:Formate--tetrahydrofolate ligase, EC 6.3.4.3
   0.1 aATP [plastid] + Tetrahydrofolate [plastid] + 0.9 ATP [plastid] + Formate [plastid] + 0.4 H+ [plastid] → 10-FORMYL-THF [plastid] + 0.2 aADP [plastid] + 0.7 Pi [cytoplasm] + 0.3 aPi [cytoplasm] + 0.8 ADP [plastid]

3. FORMYLTHFDEFORMYL-RXN:Formyltetrahydrofolate deformylase, EC 3.5.1.10
   H2O + 10-FORMYL-THF → Tetrahydrofolate + H+ + Formate  (plastid)

4. GLYOHMETRANS-RXN:NIL, EC 2.1.2.1
   Tetrahydrofolate + L-Serine ⇌ Glycine + H2O + METHYLENE-THF  (plastid)

5. HOMOCYSMETB12-RXN:5-methyltetrahydrofolate--homocysteine S-methyltransferase, EC 2.1.1.13
   5-METHYL-THF + HOMO-CYS → Tetrahydrofolate + L-Methionine  (cytoplasm)

6. GLYOHMETRANS-RXN:NIL, EC 2.1.2.1
   L-Serine + Tetrahydrofolate ⇌ Glycine + H2O + METHYLENE-THF  (cytoplasm)

7. 1.5.1.20-RXN:Methylenetetrahydrofolate reductase (NADPH)
   NADH + H+ + METHYLENE-THF → 5-METHYL-THF + NAD  (cytoplasm)

8. METHYLENETHFDEHYDROG-NADP-RXN:Methylenetetrahydrofolate dehydrogenase (NADP+), EC 1.5.1.5
   NADP + METHYLENE-THF → 5-10-METHENYL-THF + NADPH  (cytoplasm)

9. METHENYLTHFCYCLOHYDRO-RXN:Methenyltetrahydrofolate cyclohydrolase, EC 3.5.4.9
   5-10-METHENYL-THF + H2O → 10-FORMYL-THF + H+  (cytoplasm)

10. DIHYDROFOLATEREDUCT-RXN:Dihydrofolate reductase, EC 1.5.1.3
   H+ + Dihydrofolate + NADPH → Tetrahydrofolate + NADP  (mitochondrion)

11. GLYOHMETRANS-RXN:NIL, EC 2.1.2.1
   L-Serine + Tetrahydrofolate ⇌ H2O + METHYLENE-THF + Glycine  (mitochondrion)

12. GCVMULTI-RXN:NIL
   Glycine + NAD + Tetrahydrofolate → CARBON-DIOXIDE + METHYLENE-THF + NADH + NH3  (mitochondrion)

13. THYMIDYLATESYN-RXN:Thymidylate synthase, EC 2.1.1.45
   METHYLENE-THF + dUMP → dTMP + Dihydrofolate  (mitochondrion)

Subsystem: formylTHFbiosynthesisI